Biosynthesis of vancomycin group antibiotics in Acidimicrobium ferrooxidans (strain DSM 10331 / JCM 15462 / NBRC 103882 / ICP)
Subsystem of Path2Models BMID000000141888, a genome-scale metabolic model of Acidimicrobium ferrooxidans (strain DSM 10331 / JCM 15462 / NBRC 103882 / ICP). It holds 1 reaction and 2 genes.
The model assigns no subsystems; reactions are grouped by the KEGG pathway of their KEGG reaction, so a group may be only a fragment of its pathway. Arrows are two-way because the pipeline did not curate directions.

1. dTDPglucose 4,6-hydro-lyase (MNXR5009_i), EC 4.2.1.46
   H2O + dTDP-4-dehydro-6-deoxy-alpha-D-glucose <-> dTDP-alpha-D-glucose  (intracellular)
   Genes: Afer_0734 or MetaCyc_GHMR_744_MONOMER